heterolactic fermentation in an organism or community that the file does not name
Subsystem of output_orthofinder_from_HS (PaulineGHG/aucomana), a genome-scale metabolic model of an organism or community that the file does not name. It holds 14 reactions and 22 genes.

1. phosphopyruvate hydratase (2PGADEHYDRAT-RXN)
   2-phospho-D-glycerate <-> H2O + phosphoenolpyruvate  (cytosol)
   Genes: LF82_0562

2. pyruvate kinase I (PEPDEPHOS-RXN)
   H+ + phosphoenolpyruvate + ADP -> pyruvate + ATP  (cytosol)
   Genes: (LF82_1789) or (LF82_1790)

3. D-lactate dehydrogenase (DLACTDEHYDROGNAD-RXN)
   (R)-lactate + NAD+ <-> pyruvate + NADH + H+  (cytosol)
   Genes: (LF82_0496) or (LF82_1173)

4. alcohol dehydrogenase, iron-containing (ALCOHOL-DEHYDROG-RXN)
   ethanol + NAD+ <-> acetaldehyde + NADH + H+  (cytosol)
   Genes: (LF82_0737) or (LF82_2586) or (LF82_0035) or (LF82_3344)

5. acetaldehyde dehydrogenase (ACETALD-DEHYDROG-RXN)
   acetaldehyde + CoA + NAD+ <-> acetyl-CoA + NADH + H+  (cytosol)
   Genes: LF82_0035

6. phosphate acetyltransferase (PHOSACETYLTRANS-RXN)
   phosphate + acetyl-CoA <-> acetyl phosphate + CoA  (cytosol)
   Genes: (LF82_1763) or (LF82_0583)

7. glyceraldehyde-3-phosphate dehydrogenase (phosphorylating) (GAPOXNPHOSPHN-RXN)
   D-glyceraldehyde 3-phosphate + phosphate + NAD+ <-> 3-phospho-D-glyceroyl phosphate + NADH + H+  (cytosol)
   Genes: (LF82_0802) or (LF82_0801)

8. phosphoglycerate kinase (PHOSGLYPHOS-RXN)
   3-phospho-D-glycerate + ATP <-> 3-phospho-D-glyceroyl phosphate + ADP  (cytosol)
   Genes: LF82_1630

9. glucokinase (GLUCOKIN-RXN)
   D-glucopyranose + ATP -> D-glucopyranose 6-phosphate + ADP + H+  (cytosol)
   Genes: LF82_0842

10. glucose-6-phosphate 1-dehydrogenase (GLU6PDEHYDROG-RXN)
   D-glucopyranose 6-phosphate + NADP+ -> 6-phospho D-glucono-1,5-lactone + NADPH + H+  (cytosol)
   Genes: LF82_3733

11. 6-phosphogluconolactonase (6PGLUCONOLACT-RXN)
   6-phospho D-glucono-1,5-lactone + H2O -> H+ + D-gluconate 6-phosphate  (cytosol)
   Genes: (LF82_3382) or (LF82_1631)

12. glucose-6-phosphate isomerase (PGLUCISOM-RXN)
   D-glucopyranose 6-phosphate <-> β-D-fructofuranose 6-phosphate  (cytosol)
   Genes: LF82_1629

13. ribulose-phosphate 3-epimerase (RIBULP3EPIM-RXN)
   D-ribulose 5-phosphate <-> D-xylulose 5-phosphate  (cytosol)
   Genes: LF82_1920

14. 2,3-bisphosphoglycerate-dependent phosphoglycerate mutase (RXN-15513)
   2-phospho-D-glycerate <-> 3-phospho-D-glycerate  (cytosol)
   Genes: (LF82_0917) or (LF82_0916)

Genes: LF82_0562, LF82_3382, LF82_1631, LF82_0035, LF82_0737, LF82_2586, LF82_3344, LF82_0496, LF82_1173, LF82_0802, LF82_0801, LF82_3733, LF82_0842, LF82_1789, LF82_1790, LF82_1629, LF82_1763, LF82_0583, LF82_1630, LF82_1920, LF82_0917, LF82_0916